Path2Models BMID000000141094: Synthesis and degradation of ketone bodies
Organism: Burkholderia cepacia (strain J2315 / LMG 16656)
5 reactions and 18 genes.
The model assigns no subsystems; reactions are grouped by the KEGG pathway of their KEGG reaction, so a group may be only a fragment of its pathway. Arrows are two-way because the pipeline did not curate directions.

1. (R)-3-Hydroxybutanoate:NAD+ oxidoreductase (MNXR943_i), EC 1.1.1.30
   (R)-3-hydroxybutanoate + NAD(+) <-> H(+) + NADH(2-) + acetoacetate  (intracellular)
   Genes: BCAL2304 or BCAM0022 or MetaCyc_GJI4_3641_MONOMER or MetaCyc_GJI4_2352_MONOMER

2. (S)-3-hydroxy-3-methylglutaryl-CoA acetoacetate-lyase (acetyl-CoA-forming) (MNXR2984_i), EC 4.1.3.4
   acetoacetate + acetyl-CoA(4-) <-> (3S)-3-hydroxy-3-methylglutaryl-CoA(5-)  (intracellular)
   Genes: BCAL0631 or BCAL1750 or BCAM2661 or MetaCyc_GJI4_661_MONOMER

3. Acetoacetate carboxy-lyase (acetone-forming) (MNXR472_i), EC 4.1.1.4
   H(+) + acetoacetate <-> CO(2) + acetone  (intracellular)
   Genes: BCAM0023

4. succinyl-CoA:acetoacetate CoA-transferase (MNXR3946_i), EC 2.8.3.5
   acetoacetate + succinyl-CoA(5-) <-> acetoacetyl-CoA(4-) + succinate(2-)  (intracellular)
   Genes: BCAL1472 or BCAL1473

5. Acetyl-CoA:acetyl-CoA C-acetyltransferase (MNXR341_i), EC 2.3.1.16, 2.3.1.9
   CoA + acetoacetyl-CoA(4-) <-> 2 acetyl-CoA(4-)  (intracellular)
   Genes: BCAL0832 or BCAL1862 or BCAL1977 or BCAM1623 or BCAM1629 or BCAS0608 or BCAS0737